lipid IVA biosynthesis (2,3-diamino-2,3-dideoxy-D-glucopyranose-containing) in an organism or community that the file does not name
Subsystem of GCA_013009555.1 (dienerlab/2026_strain_course), a genome-scale metabolic model of an organism or community that the file does not name. It holds 4 reactions and 4 genes.

- H2O + UDP-3-O-(beta-hydroxymyristoyl)-N-acetylglucosamine <-> Acetate + UDP-3-O-(beta-hydroxymyristoyl)-D-glucosamine in the cytosol. UDP-3-O-[(3R)-3-hydroxymyristoyl]-N-acetylglucosamine amidohydrolase (EC 3.5.1.108), encoded by CP046176_1_3335.
- UDP-3-O-(beta-hydroxymyristoyl)-D-glucosamine + HMA -> H+ + UDP-2,3-bis(3-hydroxytetradecanoyl)glucosamine + ACP in the cytosol. (3R)-3-hydroxymyristoyl-[acyl-carrier protein]:UDP-3-O-[(3R)-3-hydroxymyristoyl]-alpha-D-glucosamine N-acetyltransferase (EC 2.3.1.191), encoded by CP046176_1_3334.
- H2O + UDP-2,3-bis(3-hydroxytetradecanoyl)glucosamine -> 2 H+ + UMP + Lipid X in the cytosol. UDP-2,3-bis[(3R)-3-hydroxymyristoyl]-alpha-D-glucosamine 2,3-bis[(3R)-3-hydroxymyristoyl]-beta-D-glucosaminyl 1-phosphate phosphohydrolase (EC 3.6.1.54), encoded by CP046176_1_3753.
- ATP + Lipid A disaccharide -> H+ + ADP + Lipid IV(A) in the cytosol. ATP:2,3,2',3'-tetrakis(3-hydroxytetradecanoyl)-D-glucosaminyl-beta-D-1,6-glucosaminyl-alpha-phosphate 4-O'-phosphotransferase (EC 2.7.1.130), encoded by CP046176_1_361.